A KEGG organism pathway
Organism: Devosia sp. MC521 (Prokaryotes > Bacteria > Alphaproteobacteria > Devosia)
Genes are placed on KEGG's reference pathway by orthology. The organism may not use every step.

Reactions
  L-Leucine <=> 4-Methyl-2-oxopentanoate. L-Leucine + 2-Oxoglutarate <=> 4-Methyl-2-oxopentanoate + L-Glutamate (R01090, EC 2.6.1.42). Catalysed by branched-chain amino acid aminotransferase: H4N61_12805.
  Enzyme N6-(dihydrolipoyl)lysine => Enzyme N6-(lipoyl)lysine. Enzyme N6-(dihydrolipoyl)lysine + NAD+ <=> Enzyme N6-(lipoyl)lysine + NADH + H+ (R07618, EC 1.8.1.4). Catalysed by dihydrolipoyl dehydrogenase: lpdA (H4N61_08260), H4N61_13435.
  2-Methylbut-2-enoyl-CoA => (2S,3S)-3-Hydroxy-2-methylbutanoyl-CoA. (2S,3S)-3-Hydroxy-2-methylbutanoyl-CoA <=> 2-Methylbut-2-enoyl-CoA + H2O (R04204, EC 4.2.1.17). Catalysed by 3-hydroxyacyl-CoA dehydrogenase / enoyl-CoA hydratase / 3-hydroxybutyryl-CoA epimerase: H4N61_14890.
  (2S,3S)-3-Hydroxy-2-methylbutanoyl-CoA <=> 2-Methylacetoacetyl-CoA. (2S,3S)-3-Hydroxy-2-methylbutanoyl-CoA + NAD+ <=> 2-Methylacetoacetyl-CoA + NADH + H+ (R04203, EC 1.1.1.35). Catalysed by 3-hydroxyacyl-CoA dehydrogenase / enoyl-CoA hydratase / 3-hydroxybutyryl-CoA epimerase: H4N61_14890.
  Acetyl-CoA <=> Acetoacetyl-CoA. 2 Acetyl-CoA <=> CoA + Acetoacetyl-CoA (R00238, EC 2.3.1.9). Catalysed by acetyl-CoA C-acetyltransferase: H4N61_07405, H4N61_14885.
  2-Methylprop-2-enoyl-CoA => (S)-3-Hydroxyisobutyryl-CoA. 2-Methylprop-2-enoyl-CoA + H2O <=> (S)-3-Hydroxyisobutyryl-CoA (R04224, EC 4.2.1.17). Catalysed by 3-hydroxyacyl-CoA dehydrogenase / enoyl-CoA hydratase / 3-hydroxybutyryl-CoA epimerase: H4N61_14890.
  (S)-Methylmalonate semialdehyde => Methylmalonate. (S)-Methylmalonate semialdehyde + NAD+ + H2O <=> Methylmalonate + NADH + H+ (R03869, EC 1.2.1.3). Catalysed by aldehyde dehydrogenase (NAD+): H4N61_01440.
  3-Methylcrotonyl-CoA <=> 3-Hydroxyisovaleryl-CoA. 3-Hydroxyisovaleryl-CoA <=> 3-Methylcrotonyl-CoA + H2O (R04137, EC 4.2.1.17). Catalysed by 3-hydroxyacyl-CoA dehydrogenase / enoyl-CoA hydratase / 3-hydroxybutyryl-CoA epimerase: H4N61_14890.
  L-Valine <=> 3-Methyl-2-oxobutanoic acid. L-Valine + 2-Oxoglutarate <=> 3-Methyl-2-oxobutanoic acid + L-Glutamate (R01214, EC 2.6.1.42). Catalysed by branched-chain amino acid aminotransferase: H4N61_12805.
  2-Methyl-3-oxopropanoate => Propanoyl-CoA. 2-Methyl-3-oxopropanoate + CoA + NAD+ <=> Propanoyl-CoA + CO2 + NADH + H+ (R00922, EC 1.2.1.27). Catalysed by malonate-semialdehyde dehydrogenase (acetylating) / methylmalonate-semialdehyde dehydrogenase: H4N61_00365, H4N61_00635.
  L-Isoleucine <=> (S)-3-Methyl-2-oxopentanoic acid. L-Isoleucine + 2-Oxoglutarate <=> (S)-3-Methyl-2-oxopentanoic acid + L-Glutamate (R02199, EC 2.6.1.42). Catalysed by branched-chain amino acid aminotransferase: H4N61_12805.
  L-3-Aminoisobutanoate <=> (S)-Methylmalonate semialdehyde. L-Alanine + (S)-Methylmalonate semialdehyde <=> Pyruvate + L-3-Aminoisobutanoate (R04187, EC 2.6.1.18). Catalysed by beta-alanine--pyruvate transaminase: H4N61_00370.
  L-3-Aminoisobutanoate <=> (S)-Methylmalonate semialdehyde. L-3-Aminoisobutanoate + 2-Oxoglutarate <=> (S)-Methylmalonate semialdehyde + L-Glutamate (R04188, EC 2.6.1.22). Catalysed by 4-aminobutyrate aminotransferase / (S)-3-amino-2-methylpropionate transaminase / 5-aminovalerate transaminase: gabT (H4N61_04990).

Name of this pathway: Valine, leucine and isoleucine degradation - Devosia sp. MC521
KEGG pathway devo00280
Class: Metabolism > Amino acid metabolism
